A KEGG organism pathway
Organism: Paenibacillus sp. FSL H7-0737 (Prokaryotes > Bacteria > Bacilli > Paenibacillus)
The steps and any description are KEGG's general ones. This genome's genes are matched to them by orthology.

Reaction sequence 1
1. Pyruvate => (S)-2-Acetolactate. (S)-2-Acetolactate + CO2 <=> 2 Pyruvate (R00226, EC 2.2.1.6). Catalysed by acetolactate synthase I/II/III large subunit: H70737_06595, H70737_21310; acetolactate synthase I/III small subunit: H70737_06600.
2. (S)-2-Acetolactate <=> 3-Hydroxy-3-methyl-2-oxobutanoic acid (R05071, EC 1.1.1.86). Catalysed by ketol-acid reductoisomerase: H70737_06605.
3. 3-Hydroxy-3-methyl-2-oxobutanoic acid <=> (R)-2,3-Dihydroxy-3-methylbutanoate. (R)-2,3-Dihydroxy-3-methylbutanoate + NADP+ <=> 3-Hydroxy-3-methyl-2-oxobutanoic acid + NADPH + H+ (R04440, EC 1.1.1.86). Catalysed by ketol-acid reductoisomerase: H70737_06605.
  Alternative to steps 2-3: (S)-2-Acetolactate => (R)-2,3-Dihydroxy-3-methylbutanoate. (R)-2,3-Dihydroxy-3-methylbutanoate + NADP+ <=> (S)-2-Acetolactate + NADPH + H+ (R04439, EC 1.1.1.86). Catalysed by ketol-acid reductoisomerase: H70737_06605.
4. (R)-2,3-Dihydroxy-3-methylbutanoate => 3-Methyl-2-oxobutanoic acid. (R)-2,3-Dihydroxy-3-methylbutanoate <=> 3-Methyl-2-oxobutanoic acid + H2O (R04441, EC 4.2.1.9). Catalysed by dihydroxy-acid dehydratase: H70737_07940.
5. 3-Methyl-2-oxobutanoic acid => L-Valine. L-Valine + 2-Oxoglutarate <=> 3-Methyl-2-oxobutanoic acid + L-Glutamate (R01214, EC 2.6.1.42). Catalysed by branched-chain amino acid aminotransferase: H70737_24110.
6. New starting compound: 2-Oxobutanoate => (S)-2-Aceto-2-hydroxybutanoate. Pyruvate + 2-Oxobutanoate <=> (S)-2-Aceto-2-hydroxybutanoate + CO2 (R08648, EC 2.2.1.6). Catalysed by acetolactate synthase I/II/III large subunit: H70737_06595, H70737_21310; acetolactate synthase I/III small subunit: H70737_06600.
7. (S)-2-Aceto-2-hydroxybutanoate <=> (R)-3-Hydroxy-3-methyl-2-oxopentanoate (R05069, EC 1.1.1.86). Catalysed by ketol-acid reductoisomerase: H70737_06605.
8. (R)-3-Hydroxy-3-methyl-2-oxopentanoate <=> (R)-2,3-Dihydroxy-3-methylpentanoate. (R)-2,3-Dihydroxy-3-methylpentanoate + NADP+ <=> (R)-3-Hydroxy-3-methyl-2-oxopentanoate + NADPH + H+ (R05068, EC 1.1.1.86). Catalysed by ketol-acid reductoisomerase: H70737_06605.
9. (R)-2,3-Dihydroxy-3-methylpentanoate => (S)-3-Methyl-2-oxopentanoic acid. (R)-2,3-Dihydroxy-3-methylpentanoate <=> (S)-3-Methyl-2-oxopentanoic acid + H2O (R05070, EC 4.2.1.9). Catalysed by dihydroxy-acid dehydratase: H70737_07940.
10. (S)-3-Methyl-2-oxopentanoic acid => L-Isoleucine. L-Isoleucine + 2-Oxoglutarate <=> (S)-3-Methyl-2-oxopentanoic acid + L-Glutamate (R02199, EC 2.6.1.42). Catalysed by branched-chain amino acid aminotransferase: H70737_24110.

Reaction sequence 2
1. 3-Methyl-2-oxobutanoic acid + Acetyl-CoA => alpha-Isopropylmalate. alpha-Isopropylmalate + CoA <=> Acetyl-CoA + 3-Methyl-2-oxobutanoic acid + H2O (R01213, EC 2.3.3.13). Catalysed by 2-isopropylmalate synthase: H70737_10290, H70737_06610, H70737_05110.
2. alpha-Isopropylmalate <=> (2R,3S)-3-Isopropylmalate. alpha-Isopropylmalate <=> 2-Isopropylmaleate + H2O (R03968, EC 4.2.1.33). Catalysed by 3-isopropylmalate/(R)-2-methylmalate dehydratase large subunit: H70737_20830; 3-isopropylmalate/(R)-2-methylmalate dehydratase small subunit: H70737_20825. Then: (2R,3S)-3-Isopropylmalate <=> 2-Isopropylmaleate + H2O (R04001, EC 4.2.1.33). Catalysed by 3-isopropylmalate/(R)-2-methylmalate dehydratase large subunit: H70737_20830; 3-isopropylmalate/(R)-2-methylmalate dehydratase small subunit: H70737_20825.
3. (2R,3S)-3-Isopropylmalate => 4-Methyl-2-oxopentanoate. (2R,3S)-3-Isopropylmalate + NAD+ <=> (2S)-2-Isopropyl-3-oxosuccinate + NADH + H+ (R04426, EC 1.1.1.85). Catalysed by 3-isopropylmalate dehydrogenase: H70737_06700. Then: 4-Methyl-2-oxopentanoate + CO2 <=> (2S)-2-Isopropyl-3-oxosuccinate (R01652). Non-enzymatic.

Reaction sequence 3 (genes listed for only part of it)
1. Pyruvate => (R)-2-Methylmalate. Reaction R07399. No gene is listed for this step.
2. (R)-2-Methylmalate => 2-Methylmaleate. (R)-2-Methylmalate <=> 2-Methylmaleate + H2O (R03896, EC 4.2.1.35). Catalysed by 3-isopropylmalate/(R)-2-methylmalate dehydratase large subunit: H70737_20830; 3-isopropylmalate/(R)-2-methylmalate dehydratase small subunit: H70737_20825.
3. 2-Methylmaleate => D-erythro-3-Methylmalate. 2-Methylmaleate + H2O <=> D-erythro-3-Methylmalate (R03898, EC 4.2.1.35). Catalysed by 3-isopropylmalate/(R)-2-methylmalate dehydratase large subunit: H70737_20830; 3-isopropylmalate/(R)-2-methylmalate dehydratase small subunit: H70737_20825.
4. D-erythro-3-Methylmalate => 2-Oxobutanoate. 2-Oxobutanoate + CO2 + NADH + H+ <=> D-erythro-3-Methylmalate + NAD+ (R00994, EC 1.1.1.85). Catalysed by 3-isopropylmalate dehydrogenase: H70737_06700.

Further reactions
  L-Threonine => 2-Oxobutanoate. L-Threonine <=> 2-Oxobutanoate + Ammonia (R00996, EC 4.3.1.19). Catalysed by threonine dehydratase: H70737_03405.
  3-Methyl-2-oxobutanoic acid => L-Valine. L-Valine + H2O + NAD+ <=> 3-Methyl-2-oxobutanoic acid + Ammonia + NADH + H+ (R01434, EC 1.4.1.9). Catalysed by leucine dehydrogenase: H70737_04720.
  (S)-3-Methyl-2-oxopentanoic acid => L-Isoleucine. L-Isoleucine + NAD+ + H2O <=> (S)-3-Methyl-2-oxopentanoic acid + Ammonia + NADH + H+ (R02196, EC 1.4.1.9). Catalysed by leucine dehydrogenase: H70737_04720.
  L-Leucine <=> 4-Methyl-2-oxopentanoate. L-Leucine + H2O + NAD+ <=> 4-Methyl-2-oxopentanoate + Ammonia + NADH + H+ (R01088, EC 1.4.1.9). Catalysed by leucine dehydrogenase: H70737_04720.
  L-Leucine <=> 4-Methyl-2-oxopentanoate. L-Leucine + 2-Oxoglutarate <=> 4-Methyl-2-oxopentanoate + L-Glutamate (R01090, EC 2.6.1.42). Catalysed by branched-chain amino acid aminotransferase: H70737_24110.

Name of this pathway: Valine, leucine and isoleucine biosynthesis - Paenibacillus sp. FSL H7-0737
KEGG pathway paej00290
Class: Metabolism > Amino acid metabolism

Modules complete in this genome
  Valine/isoleucine biosynthesis, pyruvate => valine / 2-oxobutanoate => isoleucine (M00019)
  Isoleucine biosynthesis, threonine => 2-oxobutanoate => isoleucine (M00570)
  Leucine biosynthesis, 2-oxoisovalerate => 2-oxoisocaproate (M00432)
